pentose phosphate pathway (partial) in Bifidobacterium longum NCC2705
Subsystem of Generated by homology with MetaCyc database (JunGeng/Microbiota-D3), a genome-scale metabolic model of Bifidobacterium longum NCC2705. It holds 3 reactions and 2 genes.

1. ribulose-phosphate 3-epimerase;ribulose phosphate 3-epimerase;pentose-5-phosphate 3-epimerase, EC 5.1.3.1
   D-ribulose 5-phosphate <=> D-xylulose 5-phosphate  (system)
   Genes: NP_695934.1

2. transketolase;D-fructose 6-phosphate:D-glyceraldehyde-3-phosphate glycolaldehydetransferase, EC 2.2.1.1
   D-erythrose 4-phosphate + D-xylulose 5-phosphate <=> beta-D-fructofuranose 6-phosphate + D-glyceraldehyde 3-phosphate  (system)
   Genes: NP_695899.1

3. transketolase;sedoheptulose-7-phosphate:D-glyceraldehyde-3-phosphate glycoaldehyde transferase, EC 2.2.1.1
   Sedoheptulose7-phosphate + D-glyceraldehyde 3-phosphate <=> ribose-5-phosphate + D-xylulose 5-phosphate  (system)
   Genes: NP_695899.1